2-Acyl-sn-glycero-3-phosphoglycerol (N-C18:0) metabolism (SMP0700672)

Organism: Cloacibacillus evryensis
Category: Metabolite Pathway / Metabolic
Propagated by homology from SMP0653541

Description
The metabolism of 1-Acyl-sn-glycero-3-phosphoethanolamine compounds represents a tightly coordinated sequence of biosynthetic and degradative processes that connect lipid metabolism with central carbon pathways such as glycolysis. The pathway typically begins with the formation of glycerol 3-phosphate, generated through the NADPH-dependent reduction of dihydroxyacetone phosphate (DHAP) by glycerol-3-phosphate dehydrogenase, linking the lipid pathway to glycolytic intermediates. This glycerol 3-phosphate then serves as a foundational scaffold for phospholipid biosynthesis. In the first acylation step, glycerol-3-phosphate acyltransferase transfers an acyl group from a corresponding acyl-CoA (such as lauroyl-, myristoyl-, or palmitoyl-CoA) to the sn-1 position, producing a lysophosphatidic acid (LysoPA) species. A second acyl chain, typically unsaturated, is added at the sn-2 position by 1-acylglycerol-3-phosphate O-acyltransferase, forming a fully acylated phosphatidic acid (PA). This PA is then activated by CDP-diglyceride synthetase using cytidine triphosphate (CTP) to yield CDP-diacylglycerol (CDP-DG), a key intermediate in the biosynthesis of phospholipids. Through the action of phosphatidylserine synthase, L-serine is incorporated to form phosphatidylserine (PS), which is subsequently decarboxylated by phosphatidylserine decarboxylase to produce phosphatidylethanolamine (PE). This PE can then undergo N-acylation of its ethanolamine headgroup, catalyzed by phospholipase A1, which transfers an additional acyl group (often saturated) from an acyl-CoA to form 1-Acyl-sn-glycero-3-phosphoethanolamine (N-acyl-PE). At this point, the N-acyl-PE molecule may function as a membrane-associated signaling or structural lipid. However, it can also be routed back into central metabolism. Glycerophosphoryl diester phosphodiesterase hydrolyzes the compound to yield 1-acyl-sn-glycerol 3-phosphate, ethanolamine, and a proton. The liberated ethanolamine is further catabolized by ethanolamine ammonia-lyase, which converts it into acetaldehyde and ammonia. Acetaldehyde is then oxidized by acetaldehyde dehydrogenase in the presence of NAD⁺ and Coenzyme A to form acetyl-CoA, a core metabolic intermediate that feeds directly into the TCA cycle or glycolysis via the acetyl-CoA.